KBase model GCF_001553955.1: Transport, Outer Membrane Porin
Organism: Faucicola osloensis
3 reactions and 4 genes.
The model file names no subsystems; reactions are grouped by the subsystem or pathway that their identifiers have in BiGG, VMH, KEGG or MetaCyc, so a group may be only a fragment of its pathway.

1. NMN permease (rxn10181_c0)
   Nicotinamide ribonucleotide [extracellular space] <=> Nicotinamide ribonucleotide [cytosol]
   Genes: pnuC

2. FE3t4 (rxn05292_c0)
   fe3 [extracellular space] => fe3 [cytosol]
   Genes: efeO and efeB

3. Potassium uptake (rxn05206_c0), EC 1.A.1.-.-
   K+ [extracellular space] <=> K+ [cytosol]
   Genes: AXE82_RS01770